One subsystem of Model Exported from COBRA Toolbox (Lishijiagg/GEMs-butyrate), a genome-scale metabolic model of Bacteroides fragilis 638R: 27 reactions and 7 genes.

1. oxidoreductase, EC 1.14.13.-
   2-Octaprenyl-3-methyl-6-methoxy-1,4-benzoquinone + NADPH + O2 → H2O + NADP+ + 2-Octaprenyl-3-methyl-5-hydroxy-6-methoxy-1,4-benzoquinone  (cytoplasm)

2. 3-demethylubiquinone-9 3-o-methyltransferase, EC 2.1.1.64
   S-Adenosyl-L-methionine + 2-Octaprenyl-3-methyl-5-hydroxy-6-methoxy-1,4-benzoquinone ⇌ S-Adenosyl-L-homocysteine + Ubiquinone-8  (cytoplasm)

3. S-adenosylmethione,2-demthylmenaquinone methyltransferase (menaquinone 7)
   S-Adenosyl-L-homocysteine + Menaquinol 7 + NADP+ → 2-Demethylmenaquinone 7 + S-Adenosyl-L-methionine + NADPH  (cytoplasm)

4. 1,4-dihydroxy-2-naphthoate polyprenyltransferase, EC 2.5.1.74
   2-Demethylmenaquinone 7 + CO2 + NADH + Diphosphate → 1,4-Dihydroxy-2-naphthoate + all-trans-Heptaprenyl diphosphate + NAD+  (cytoplasm)

5. 1,4-dihydroxy-2-naphthoate octaprenyltransferase (EC 2.5.1.74)
   1,4-Dihydroxy-2-naphthoate + Phytyl diphosphate ⇌ CO2 + Demethylphylloquinone + H+ + Diphosphate  (cytoplasm)
   Genes: 862962.26.peg.3668

6. 2-heptaprenyl-1,4-naphthoquinone methyltransferase (EC 2.1.1.163), EC 2.1.1.-
   S-Adenosyl-L-methionine + Demethylphylloquinone ⇌ S-Adenosyl-L-homocysteine + H+ + phylloquinone  (cytoplasm)
   Genes: 862962.26.peg.917

7. S-adenosylmethione:2-demthylmenaquinone methyltransferase (menaquinone 8)
   2-Demethylmenaquinone 8 + S-Adenosyl-L-methionine ⇌ S-Adenosyl-L-homocysteine + H+ + Menaquinone 8  (cytoplasm)

8. 1,4-dihydroxy-2-naphthoate octaprenyltransferase
   1,4-Dihydroxy-2-naphthoate + all-trans-Octaprenyl diphosphate → 2-Demethylmenaquinone 8 + CO2 + H+ + Diphosphate  (cytoplasm)

9. 1,4-dihydroxy-2-naphthoate octaprenyltransferase, EC 2.5.1.74
   1,4-Dihydroxy-2-naphthoate + H+ + all-trans-Octaprenyl diphosphate → 2-Demethylmenaquinol 8 + CO2 + Diphosphate  (cytoplasm)
   Genes: 862962.26.peg.3668

10. 3-Dimethylubiquinonol 3-methyltransferase, EC 2.1.1.64
   2-Octaprenyl-3-methyl-5-hydroxy-6-methoxy-1,4-benzoquinol + S-Adenosyl-L-methionine → S-Adenosyl-L-homocysteine + H+ + Ubiquinol-8  (cytoplasm)

11. 2-octaprenyl-6-hydroxyphenol methylase, EC 2.1.1.222, 2.1.1.64
   2-Octaprenyl-6-hydroxyphenol + S-Adenosyl-L-methionine → 2-Octaprenyl-6-methoxyphenol + S-Adenosyl-L-homocysteine + H+  (cytoplasm)

12. 2-octaprenyl-6-methoxyphenol hydroxylase, EC 1.14.13.-
   2-Octaprenyl-6-methoxyphenol + O2 → 2-Octaprenyl-6-methoxy-1,4-benzoquinone + H2O  (cytoplasm)

13. 2-octaprenyl-6-methoxyphenol hydroxylase (anaerobic), EC 1.14.13.-
   2-Octaprenyl-6-methoxyphenol + 2 ATP + 3 H2O + NAD+ → 2-Octaprenyl-6-methoxy-1,4-benzoquinol + 2 ADP + 3 H+ + NADH + 2 phosphate  (cytoplasm)

14. 2-Octaprenyl-6-methoxy-benzoquinol methylase, EC 2.1.1.201
   2-Octaprenyl-6-methoxy-1,4-benzoquinol + S-Adenosyl-L-methionine → 2-Octaprenyl-3-methyl-6-methoxy- 1,4-benzoquinol + S-Adenosyl-L-homocysteine + H+  (cytoplasm)

15. 2-Octaprenyl-3-methyl-6-methoxy-1,4-benzoquinol hydroxylase (anaerobic), EC 1.14.13.-
   2-Octaprenyl-3-methyl-6-methoxy- 1,4-benzoquinol + 2 ATP + 3 H2O + NAD+ → 2-Octaprenyl-3-methyl-5-hydroxy-6-methoxy-1,4-benzoquinol + 2 ADP + 3 H+ + NADH + 2 phosphate  (cytoplasm)

16. Chorismate pyruvate lyase, EC 4.1.3.40
   chorismate → 4-hydroxybenzoate + Pyruvate  (cytoplasm)

17. Hydroxybenzoate octaprenyltransferase, EC 2.5.1.39
   4-hydroxybenzoate + all-trans-Octaprenyl diphosphate → 3-Octaprenyl-4-hydroxybenzoate + Diphosphate  (cytoplasm)

18. Octaprenyl-hydroxybenzoate decarboxylase, EC 4.1.1.-
   3-Octaprenyl-4-hydroxybenzoate + H+ → 2-Octaprenylphenol + CO2  (cytoplasm)

19. 2-Octaprenylphenol hydroxylase (anaerobic)
   2-Octaprenylphenol + 2 ATP + 3 H2O + NAD+ → 2-Octaprenyl-6-hydroxyphenol + 2 ADP + 3 H+ + NADH + 2 phosphate  (cytoplasm)

20. 2 succinyl 6 hydroxy 2 4 cyclohexadiene 1 carboxylate synthase, EC 4.2.99.20, 2.2.1.9
   2-Oxoglutarate + H+ + Isochorismate ⇌ 2-Succinyl-6-hydroxy-2,4-cyclohexadiene-1-carboxylate + CO2 + Pyruvate  (cytoplasm)

21. O-succinylbenzoate-CoA synthase, EC 4.2.1.-
   2-Succinyl-6-hydroxy-2,4-cyclohexadiene-1-carboxylate → H2O + o-Succinylbenzoate  (cytoplasm)
   Genes: 862962.26.peg.1334

22. o-succinylbenzoate-CoA ligase, EC 6.2.1.26
   ATP + CoA + o-Succinylbenzoate → AMP + Diphosphate + O-Succinylbenzoyl-CoA  (cytoplasm)
   Genes: 862962.26.peg.1335

23. 1,4-dihydroxy-2-naphthoyl-CoA synthase
   H+ + O-Succinylbenzoyl-CoA → 1,4-Dihydroxy-2-naphthoyl-CoA + H2O  (cytoplasm)

24. 1,4-dihydroxy-2-naphthoyl-CoA hydrolase
   1,4-Dihydroxy-2-naphthoyl-CoA + H2O → CoA + 1,4-Dihydroxy-2-naphthoate + H+  (cytoplasm)

25. naphthoate synthase, EC 4.1.3.36
   O-Succinylbenzoyl-CoA → CoA + 1,4-Dihydroxy-2-naphthoate  (cytoplasm)
   Genes: 862962.26.peg.1333

26. isochorismate synthase, EC 5.4.99.6
   chorismate ⇌ Isochorismate  (cytoplasm)
   Genes: 862962.26.peg.1330 or 862962.26.peg.1330

27. 2-succinyl-5-enolpyruvyl-6-hydroxy-3-cyclohexene-1-carboxylic-acid synthase, EC 2.2.1.9
   2-Oxoglutarate + H+ + Isochorismate → 2-Succinyl-5-enolpyruvyl-6-hydroxy-3-cyclohexene-1-carboxylate + CO2  (cytoplasm)
   Genes: 862962.26.peg.1331

Subsystem: Ubiquinone and other terpenoid-quinone biosynthesis